One subsystem of AGORA2 Lactobacillus paracasei BD II, a genome-scale metabolic model of Lactobacillus paracasei BD II, version 2.01: 13 reactions and 12 genes.
Reactions are grouped by the subsystem they have in other AGORA2 strains.

reaction | equation | compartment | EC | gene rule | PMID
3-deoxy-D-arabino-heptulosonate 7-phosphate synthetase | D-Erythrose 4-phosphate + H2O + Phosphoenolpyruvate → 2-Dehydro-3-deoxy-D-arabino-heptonate 7-phosphate + phosphate | cytoplasm | 4.1.2.15 | - | -
3-dehydroquinate synthase | 2-Dehydro-3-deoxy-D-arabino-heptonate 7-phosphate → 3-Dehydroquinate + phosphate | cytoplasm | 4.2.3.4 | - | -
3-dehydroquinate dehydratase, irreversible | 3-Dehydroquinate → 3-Dehydroshikimate + H2O | cytoplasm | 4.2.1.10 | - | -
shikimate dehydrogenase | 3-Dehydroshikimate + H+ + NADPH ⇌ NADP+ + Shikimate | cytoplasm | 1.1.1.25 | LCBD_RS02655 or LCBD_RS02665 or WP_012491042.1 or WP_012491044.1 | -
shikimate kinase | ATP + Shikimate → ADP + H+ + Shikimate 5-phosphate | cytoplasm | 2.7.1.71 | - | -
3-phosphoshikimate 1-carboxyvinyltransferase | Phosphoenolpyruvate + Shikimate 5-phosphate ⇌ 5-O-(1-Carboxyvinyl)-3-phosphoshikimate + phosphate | cytoplasm | 2.5.1.19 | - | -
chorismate synthase | 5-O-(1-Carboxyvinyl)-3-phosphoshikimate → chorismate + phosphate | cytoplasm | 4.2.3.5 | - | -
chorismate mutase | chorismate → Prephenate | cytoplasm | 5.4.99.5 | - | -
L-arogenate:2-oxoglutarate aminotransferase | L-Arogenate + Oxaloacetate ⇌ L-aspartate + Prephenate | cytoplasm | 2.6.1.57 | 998820.3.1613_17_20.peg or 998820.3.1613_17_20.peg or 998820.3.1624_20.peg or 998820.3.1674_21.peg or 998820.3.2306_18.peg or 998820.3.2785_21.peg or 998820.3.293_21.peg or 998820.3.891_18.peg | -
prephenate dehydratase | H+ + Prephenate → CO2 + H2O + keto-phenylpyruvate | cytoplasm | 4.2.1.51 | - | -
Phenylalanine Transaminase | 2-Oxoglutarate + L-phenylalanine ⇌ L-glutamate + keto-phenylpyruvate | cytoplasm | 2.6.1.1, 2.6.1.42, 2.6.1.5, 2.6.1.57, 2.6.1.58, 2.6.1.9 | 998820.3.1613_17_20.peg or 998820.3.1613_17_20.peg or 998820.3.1624_20.peg or 998820.3.1674_21.peg or 998820.3.2306_18.peg or 998820.3.2785_21.peg or 998820.3.293_21.peg or 998820.3.891_18.peg | -
Phenylpyruvate decarboxylase | H+ + keto-phenylpyruvate → CO2 + phenylacetaldehyde | cytoplasm | - | WP_012492116.1 | -
phenylacrylic acid decarboxylase | trans-4-coumarate + H+ ⇌ 4-Vinylphenol + CO2 | cytoplasm | - | WP_012492116.1 | -

Subsystem: Phenylalanine metabolism